Coenzymes and prosthetic groups in an organism or community that the file does not name
Subsystem of SRR9222324.asm1 (Gibbons-Lab/2021_microbiome_course_data), a genome-scale metabolic model of an organism or community that the file does not name. It holds 3 reactions and 2 genes.
The model file names no subsystems; reactions are grouped by the subsystem or pathway that their identifiers have in BiGG, VMH, KEGG or MetaCyc, so a group may be only a fragment of its pathway.

reaction | equation | compartment | EC | gene rule | PMID
UPP3MT_2: Uroporphyrinogen methyltransferase | 2 S-Adenosyl-L-methionine + Uroporphyrinogen III => 2 S-Adenosyl-L-homocysteine + 2 H+ + Dihydrosirohydrochlorin | cytosol | 2.1.1.107 | k141_39_77 | -
SHCHD2_1: Sirohydrochlorin dehydrogenase  NAD | NAD+ + Dihydrosirohydrochlorin => H+ + NADH + Sirohydrochlorin | cytosol | 1.3.1.76 | k141_39_75 | -
SHCHF_2: Sirohydrochlorin ferrochetalase | Fe2+ + Sirohydrochlorin => 2 H+ + Siroheme | cytosol | 4.99.1.4 | - | -